Ascorbate and aldarate metabolism - Sinorhizobium fredii USDA 257
KEGG pathway sfd00053
Organism: Sinorhizobium fredii USDA 257 (Prokaryotes > Bacteria > Alphaproteobacteria > Sinorhizobium)
Genes are placed on KEGG's reference pathway by orthology. The organism may not use every step.
Class: Metabolism > Carbohydrate metabolism

[UDP-GlcA/GalA biosynthesis, UDP-Glc => UDP-GlcA => UDP-GalA (module M00999, complete in this genome)]
1. UDP-glucose => UDP-glucuronate. UDP-glucose + H2O + 2 NAD+ <=> UDP-glucuronate + 2 NADH + 2 H+ (R00286, EC 1.1.1.22). Catalysed by UDPglucose 6-dehydrogenase: rkpK (USDA257_c08070).
2. UDP-glucuronate <=> UDP-D-galacturonate (R01385, EC 5.1.3.6). Catalysed by UDP-glucuronate 4-epimerase: lspL (USDA257_c08080).

[Further reactions]
  L-Gulonate <=> L-Gulono-1,4-lactone. L-Gulono-1,4-lactone + H2O <=> L-Gulonate (R02933, EC 3.1.1.17). Catalysed by gluconolactonase: gnl1 (USDA257_c24740), gnl2 (USDA257_c25090).
  L-Galactose => L-Galactono-1,4-lactone. L-Galactose + NAD+ <=> L-Galactono-1,4-lactone + NADH + H+ (R07675, EC 1.1.1.122). Catalysed by D-threo-aldose 1-dehydrogenase: pld (USDA257_c58770).
  D-Glucuronolactone <=> D-Glucarate. D-Glucuronolactone + NAD+ + 2 H2O <=> D-Glucarate + NADH + H+ (R02957, EC 1.2.1.3). Catalysed by aldehyde dehydrogenase (NAD+): dhaS1 (USDA257_c10000), USDA257_c20490, dhaS4 (USDA257_c29990), USDA257_c49670.
  5-Dehydro-4-deoxy-D-glucarate <=> 2,5-Dioxopentanoate. 5-Dehydro-4-deoxy-D-glucarate <=> 2,5-Dioxopentanoate + H2O + CO2 (R02279, EC 4.2.1.41). Catalysed by 5-dehydro-4-deoxyglucarate dehydratase: USDA257_c26580.
  2,5-Dioxopentanoate <=> 2-Oxoglutarate. 2,5-Dioxopentanoate + NADP+ + H2O <=> 2-Oxoglutarate + NADPH + H+ (R00264, EC 1.2.1.3). Catalysed by aldehyde dehydrogenase (NAD+): dhaS1, USDA257_c20490, dhaS4, USDA257_c49670.
  D-Galacturonate => D-Galactaro-1,5-lactone. D-Galacturonate + NAD+ <=> D-Galactaro-1,5-lactone + NADH + H+ (R10841, EC 1.1.1.203). Catalysed by uronate dehydrogenase: USDA257_c25120, USDA257_c25440, USDA257_c25510.
  L-Arabinonate <=> 2-Dehydro-3-deoxy-L-arabinonate. L-Arabinonate <=> 2-Dehydro-3-deoxy-L-arabinonate + H2O (R02522, EC 4.2.1.25). Catalysed by L-arabonate dehydrase: ilvD3 (USDA257_c47690).
  3-Dehydro-L-gulonate => 3-Dehydro-L-gulonate 6-phosphate. 3-Dehydro-L-gulonate + ATP <=> 3-Dehydro-L-gulonate 6-phosphate + ADP (R07127, EC 2.7.1.53). Catalysed by L-xylulokinase: lyx (USDA257_c56450).

[Modules complete in this genome]
  UDP-GlcA/GalA biosynthesis, UDP-Glc => UDP-GlcA => UDP-GalA (M00999)
